KBase model GCF_000023285.1: Tryptophan metabolism
Organism: Capnocytophaga ochracea DSM 7271
3 reactions.
The model file names no subsystems; reactions are grouped by the subsystem or pathway that their identifiers have in BiGG, VMH, KEGG or MetaCyc, so a group may be only a fragment of its pathway.

- L-Alanine + H+ + Anthranilate → H2O + L-Kynurenine in the cytosol. L-Kynurenine hydrolase (EC 3.7.1.3), no gene assigned. KEGG R00987.
- Formate + H+ + L-Kynurenine → H2O + N-Formylkynurenine in the cytosol. N-Formyl-L-kynurenine amidohydrolase (EC 3.5.1.9), no gene assigned. KEGG R01959.
- N-Formylkynurenine → O2 + L-Tryptophan in the cytosol. L-tryptophan:oxygen 2,3-oxidoreductase (decyclizing) (EC 1.13.11.11, 1.13.11.52), no gene assigned. KEGG R00678.